939 (emmaatlls/git_repository_emma): Fatty Acid Degradation
Organism: an organism or community that the file does not name
6 reactions and 4 genes.
The model file names no subsystems; reactions are grouped by the subsystem or pathway that their identifiers have in BiGG, VMH, KEGG or MetaCyc, so a group may be only a fragment of its pathway.

1. Acyl-CoA dehydrogenase (butanoyl-CoA), EC 1.3.1.44, 1.3.1.9, 1.3.99.2
   Crotonoyl-CoA + H+ + NADH => Butanoyl-CoA + NAD+  (cytosol)
   Genes: GFFONJ_04303

2. Acyl-CoA dehydrogenase (hexanoyl-CoA), EC 1.3.1.44
   H+ + Trans-Hex-2-enoyl-CoA + NADH <=> Hexanoyl-CoA (n-C6:0CoA) + NAD+  (cytosol)
   Genes: GFFONJ_01640

3. Acyl-CoA dehydrogenase (octanoyl-CoA), EC 1.3.99.3
   NAD+ + Octanoyl-CoA (n-C8:0CoA) <=> H+ + NADH + Trans-Oct-2-enoyl-CoA  (cytosol)
   Genes: GFFONJ_01640

4. Fatty acid  CoA ligase  tetradecanoate
   ATP + CoA + Tetradecanoate (n-C14:0) => AMP + Diphosphate + Tetradecanoyl-CoA (n-C14:0CoA)  (cytosol)
   Genes: GFFONJ_01637

5. Acyl-CoA dehydrogenase (tetradecanoyl-CoA), EC 1.3.99.3
   NAD+ + Tetradecanoyl-CoA (n-C14:0CoA) <=> H+ + NADH + Trans-Tetradec-2-enoyl-CoA  (cytosol)
   Genes: GFFONJ_01640

6. 3 hydroxyacyl CoA dehydratase  3 hydroxybutanoyl CoA
   (S)-3-Hydroxybutanoyl-CoA <=> (R)-3-Hydroxybutyryl-CoA  (cytosol)
   Genes: GFFONJ_01641

Genes: GFFONJ_04303, GFFONJ_01640, GFFONJ_01637, GFFONJ_01641